One subsystem of GCF_964246095.1 (pascalaldo/bigg_models_data), a genome-scale metabolic model of an organism or community that the file does not name: 4 reactions and 2 genes.
The model file names no subsystems; reactions are grouped by the subsystem or pathway that their identifiers have in BiGG, VMH, KEGG or MetaCyc, so a group may be only a fragment of its pathway.

1. Adenylate kinase (d form)
   DAMP + DATP <-> 2 DADP  (cytosol)
   Genes: CLOINNGCF_964246095_16945

2. ADPglucose diphosphatase, EC 3.6.1.13, 3.6.1.21, 3.6.1.9
   ADPglucose + H2O -> AMP + D-Glucose 1-phosphate + 2 H+  (cytosol)

3. 3'-Phospho-5'-adenylyl sulfate 3'-phosphohydrolase, EC 3.1.3.7
   H2O + 3'-Phosphoadenylyl sulfate -> Adenosine 5'-phosphosulfate + Phosphate  (cytosol)

4. Nucleoside-diphosphate kinase (ATP dIDP), EC 2.7.4.6
   ATP + DIDP; 2'-deoxyinosine-5'-diphosphate(3-) <-> ADP + DITP(4-)  (cytosol)
   Genes: CLOINNGCF_964246095_04745

Genes: CLOINNGCF_964246095_16945, CLOINNGCF_964246095_04745

Subsystem: Nucleotides